Drug metabolism - cytochrome P450 in Rothia dentocariosa
Subsystem of 2047.689 (emmamglass/PATHGENN), a genome-scale metabolic model of Rothia dentocariosa. It holds 3 reactions and 6 genes.
The model file names no subsystems; reactions are grouped by the subsystem or pathway that their identifiers have in BiGG, VMH, KEGG or MetaCyc, so a group may be only a fragment of its pathway.
Gene identifiers with a prefix, such as ret:RHE_CH00460, appear to be sequence matches in KEGG and can belong to other species.

- 2-Phenyl-1,3-propanediol monocarbamate + NAD ⇌ 3-Carbamoyl-2-phenylpropionaldehyde + NADH + H+ in the cytosol. 2-phenyl-1,3-propanediol monocarbamate:NAD+ oxidoreductase (EC 1.1.1.1), encoded by ret:RHE_CH00460 or rdn:HMPREF0733_11029 or efq:DR75_2149 or blo:BL1090 or lfu:HR49_11570 or std:SPPN_10495.
- 4-Hydroxy-5-phenyltetrahydro-1,3-oxazin-2-one + NAD → 5-Phenyl-1,3-oxazinane-2,4-dione + NADH + H+ in the cytosol. 4-hydroxy-5-phenyltetrahydro-1,3-oxazin-2-one:NAD+ oxidoreductase (EC 1.1.1.1), encoded by ret:RHE_CH00460 or rdn:HMPREF0733_11029 or efq:DR75_2149 or blo:BL1090 or lfu:HR49_11570 or std:SPPN_10495.
- Aldophosphamide + NADH + H+ ⇌ Alcophosphamide + NAD in the cytosol. alcophosphamide:NAD+ oxidoreductase (EC 1.1.1.1), encoded by ret:RHE_CH00460 or rdn:HMPREF0733_11029 or efq:DR75_2149 or blo:BL1090 or lfu:HR49_11570 or std:SPPN_10495.

Genes: ret:RHE_CH00460, rdn:HMPREF0733_11029, efq:DR75_2149, blo:BL1090, lfu:HR49_11570, std:SPPN_10495